A KEGG organism pathway
Organism: Streptococcus pneumoniae TCH8431/19A (serotype 19A) (Prokaryotes > Bacteria > Bacilli > Streptococcus)
The steps and any description are KEGG's general ones. This genome's genes are matched to them by orthology.
Only part of this genome's gene assignments is listed here.

## Reactions
  D-Glucose 1-phosphate => dTDP-glucose. dTTP + D-Glucose 1-phosphate <=> Diphosphate + dTDP-glucose (R02328, EC 2.7.7.24). Catalysed by glucose-1-phosphate thymidylyltransferase: rfbA (HMPREF0837_10657).
  dTDP-glucose => dTDP-4-oxo-6-deoxy-D-glucose. dTDP-glucose <=> dTDP-4-oxo-6-deoxy-D-glucose + H2O (R06513, EC 4.2.1.46). Catalysed by dTDP-glucose 4,6-dehydratase: rfbB (HMPREF0837_10659).

Name of this pathway: Acarbose and validamycin biosynthesis - Streptococcus pneumoniae TCH8431/19A (serotype 19A)
KEGG pathway snc00525
Class: Metabolism > Biosynthesis of other secondary metabolites
